# Galactose metabolism - Synechocystis sp. LKSZ1
KEGG pathway syns00052
Organism: Synechocystis sp. LKSZ1 (Prokaryotes > Bacteria > Cyanobacteriota > Synechocystis)
The steps and any description are KEGG's general ones. This genome's genes are matched to them by orthology.
Only part of this genome's gene assignments is listed here.
Class: Metabolism > Carbohydrate metabolism

Reactions
* UDP-alpha-D-galactose <=> UDP-glucose. UDP-glucose <=> UDP-alpha-D-galactose (R00291, EC 5.1.3.2). Catalysed by UDP-glucose 4-epimerase: OLK001_20860.
